Pyrimidine metabolism in Onion yellows phytoplasma (strain OY-M)
Subsystem of Path2Models BMID000000141711, a genome-scale metabolic model of Onion yellows phytoplasma (strain OY-M). It holds 53 reactions and 40 genes.
The model assigns no subsystems; reactions are grouped by the KEGG pathway of their KEGG reaction, so a group may be only a fragment of its pathway. Arrows are two-way because the pipeline did not curate directions.

- thioredoxin + UDP ⇌ thioredoxin disulfide + H2O + dUDP in the intracellular. 2'-Deoxyuridine 5'-diphosphate:oxidized-thioredoxin 2'-oxidoreductase (EC 1.17.4.1), encoded by PAM_054 or PAM_055 or MetaCyc_GHF5_54_MONOMER or MetaCyc_GHF5_55_MONOMER.
- 2 H(+) + dUDP + UMP(2-) ⇌ uridine + dUTP(3-) in the intracellular. dUTP:uridine 5'-phosphotransferase (EC 2.7.1.48), encoded by PAM_142.
- 2 H(+) + CMP + dUDP ⇌ cytidine + dUTP(3-) in the intracellular. dUTP:cytidine 5'-phosphotransferase (EC 2.7.1.48), encoded by PAM_142.
- H(+) + CMP + ADP ⇌ ATP + cytidine in the intracellular. ATP:cytidine 5'-phosphotransferase (EC 2.7.1.-, 2.7.1.48, 2.7.1.76), encoded by PAM_142.
- 2 H(+) + UDP + CMP ⇌ UTP (3-) + cytidine in the intracellular. UTP:cytidine 5'-phosphotransferase (EC 2.7.1.48), encoded by PAM_142.
- H(+) + cytidine + GTP ⇌ H(+) + GDP(2-) + CMP in the intracellular. GTP:cytidine 5'-phosphotransferase (EC 2.7.1.-, 2.7.1.48), encoded by PAM_142.
- H(+) + uridine + GTP ⇌ H(+) + GDP(2-) + UMP(2-) in the intracellular. GTP:uridine 5'-phosphotransferase (EC 2.7.1.48), encoded by PAM_142.
- UDP + ADP ⇌ ATP + UMP(2-) in the intracellular. ATP:UMP phosphotransferase (EC 2.7.4.14, 2.7.4.22, 2.7.4.25, 2.7.4.4), encoded by PAM_167 or PAM_239 or MetaCyc_GHF5_174_MONOMER or MetaCyc_GHF5_246_MONOMER.
- H(+) + ADP + UMP(2-) ⇌ uridine + ATP in the intracellular. ATP:uridine 5'-phosphotransferase (EC 2.7.1.48), encoded by PAM_142.
- 2 H(+) + UDP + UMP(2-) ⇌ UTP (3-) + uridine in the intracellular. UTP:uridine 5'-phosphotransferase (EC 2.7.1.48), encoded by PAM_142.
- 2 H(+) + UMP(2-) + IDP ⇌ uridine + ITP(3-) in the intracellular. ITP:uridine 5'-phosphotransferase (EC 2.7.1.48), encoded by PAM_142.
- 2 H(+) + CMP + IDP ⇌ cytidine + ITP(3-) in the intracellular. ITP:cytidine 5'-phosphotransferase (EC 2.7.1.48), encoded by PAM_142.
- H(+) + CMP + dADP ⇌ dATP + cytidine in the intracellular. dATP:cytidine 5'-phosphotransferase (EC 2.7.1.48), encoded by PAM_142.
- 2 H(+) + CMP + dGDP ⇌ cytidine + dGTP(3-) in the intracellular. dGTP:cytidine 5'-phosphotransferase (EC 2.7.1.48), encoded by PAM_142.
- 2 H(+) + dTDP + CMP ⇌ cytidine + dTTP(3-) in the intracellular. dTTP:cytidine 5'-phosphotransferase (EC 2.7.1.48), encoded by PAM_142.
- 2 H(+) + CMP + dCDP ⇌ cytidine + dCTP(3-) in the intracellular. dCTP:cytidine 5'-phosphotransferase (EC 2.7.1.48), encoded by PAM_142.
- H(+) + H2O + cytidine ⇌ NH4(+) + uridine in the intracellular. Cytidine aminohydrolase (EC 3.5.4.5), no gene assigned.
- 2 H(+) + CTP(3-) + ADP + phosphate ⇌ UTP (3-) + NH4(+) + ATP in the intracellular. UTP:ammonia ligase (ADP-forming) (EC 6.3.4.2), encoded by PAM_611.
- H(+) + H2O + 2'-deoxycytidine ⇌ NH4(+) + 2'-deoxyuridine in the intracellular. Deoxycytidine aminohydrolase (EC 3.5.4.14, 3.5.4.5), no gene assigned.
- H(+) + dUMP + ADP ⇌ ATP + 2'-deoxyuridine in the intracellular. ATP:deoxyuridine 5'-phosphotransferase (EC 2.7.1.21, 2.7.1.76), encoded by PAM_104 or MetaCyc_GHF5_106_MONOMER.
- 2'-deoxyuridine + phosphate ⇌ uracil + 2-deoxy-alpha-D-ribose 1-phosphate(2-) in the intracellular. deoxyuridine:orthophosphate 2-deoxy-D-ribosyltransferase (EC 2.4.2.1, 2.4.2.2, 2.4.2.23, 2.4.2.4), no gene assigned.
- thymidine + phosphate ⇌ thymine + 2-deoxy-alpha-D-ribose 1-phosphate(2-) in the intracellular. thymidine:phosphate deoxy-alpha-D-ribosyltransferase (EC 2.4.2.2, 2.4.2.4), no gene assigned.
- H2O + pseudouridine 5'-phosphate(2-) ⇌ uracil + D-ribose 5-phosphate in the intracellular. uracil hydro-lyase (adding D-ribose 5-phosphate;pseudouridine-5'-phosphate-forming) (EC 3.2.-.-, 4.2.1.70), encoded by MetaCyc_GHF5_133_MONOMER.
- H(+) + H2O + cytosine ⇌ NH4(+) + uracil in the intracellular. Cytosine aminohydrolase (EC 3.5.4.1), encoded by MetaCyc_GHF5_105_MONOMER.
- H(+) + H2O + dCTP(3-) ⇌ NH4(+) + dUTP(3-) in the intracellular. dCTP aminohydrolase (EC 3.5.4.13, 3.5.4.14), no gene assigned.
- H2O + dUTP(3-) ⇌ H(+) + diphosphate(3-) + dUMP in the intracellular. dUTP nucleotidohydrolase (EC 3.6.1.19, 3.6.1.23), encoded by PAM_164 or MetaCyc_GHF5_171_MONOMER.
- dUDP + ADP ⇌ dUMP + ATP in the intracellular. ATP:dUMP phosphotransferase (EC 2.7.4.14, 2.7.4.22, 2.7.4.25, 2.7.4.4, 2.7.4.9, 2.7.4.-), encoded by PAM_230 or PAM_344.
- (6R)-5,10-methylenetetrahydrofolate + dUMP ⇌ dTMP + dihydrofolate(2-) in the intracellular. 5,10-Methylenetetrahydrofolate:dUMP C-methyltransferase (EC 2.1.1.45), encoded by PAM_293 or MetaCyc_GHF5_308_MONOMER.
- dTDP + ADP ⇌ dTMP + ATP in the intracellular. ATP:dTMP phosphotransferase (EC 2.7.4.12, 2.7.4.9), encoded by PAM_230 or PAM_344 or MetaCyc_GHF5_237_MONOMER or MetaCyc_GHF5_359_MONOMER or MetaCyc_GHF5_389_MONOMER or MetaCyc_GHF5_549_MONOMER or MetaCyc_GHF5_723_MONOMER.
- H(+) + dTMP + ADP ⇌ ATP + thymidine in the intracellular. ATP:thymidine 5'-phosphotransferase (EC 2.7.1.21), encoded by PAM_104 or MetaCyc_GHF5_106_MONOMER.
- diphosphate(3-) + A 3'-phosphopolynucleotide ⇌ UTP (3-) + A 3'-phosphopolynucleotide in the intracellular. UTP:RNA uridylyltransferase (EC 2.7.7.48, 2.7.7.52, 2.7.7.6), encoded by PAM_227 or PAM_260 or PAM_261 or PAM_614 or PAM_736.
- UDP + A 3'-phosphopolynucleotide ⇌ A 3'-phosphopolynucleotide + phosphate in the intracellular. polyribonucleotide:phosphate uridylyltransferase (EC 2.7.7.8), encoded by PAM_251.
- A 3'-phosphopolynucleotide + CTP(3-) ⇌ diphosphate(3-) + A 3'-phosphopolynucleotide in the intracellular. CTP:RNA cytidylyltransferase (DNA-directed) (EC 2.7.7.48, 2.7.7.6), encoded by PAM_227 or PAM_260 or PAM_261 or PAM_614 or PAM_736.
- CDP + A 3'-phosphopolynucleotide ⇌ A 3'-phosphopolynucleotide + phosphate in the intracellular. polyribonucleotide:phosphate cytidylyltransferase (EC 2.7.7.8), encoded by PAM_251.
- diphosphate(3-) + DNA ⇌ dCTP(3-) + DNA in the intracellular. Deoxycytidine triphosphate:DNA deoxynucleotidyltransferase (DNA-directed) (EC 2.7.7.7), encoded by PAM_002 or PAM_016 or PAM_231 or PAM_465 or PAM_591 or PAM_617 or PAM_675 or PAM_676.
- 2 H(+) + dCDP + UMP(2-) ⇌ uridine + dCTP(3-) in the intracellular. dCTP:uridine 5'-phosphotransferase (EC 2.7.1.48), encoded by PAM_142.
- H(+) + ATP + dCDP ⇌ dCTP(3-) + ADP in the intracellular. ATP:dCDP phosphotransferase (EC 2.7.4.6), no gene assigned.
- H(+) + dADP + UMP(2-) ⇌ dATP + uridine in the intracellular. dATP:uridine 5'-phosphotransferase (EC 2.7.1.48), encoded by PAM_142.
- 2 H(+) + dGDP + UMP(2-) ⇌ uridine + dGTP(3-) in the intracellular. dGTP:uridine 5'-phosphotransferase (EC 2.7.1.48), encoded by PAM_142.
- 2 H(+) + dTDP + UMP(2-) ⇌ uridine + dTTP(3-) in the intracellular. dTTP:uridine 5'-phosphotransferase (EC 2.7.1.48), encoded by PAM_142.
- diphosphate(3-) + DNA ⇌ dTTP(3-) + DNA in the intracellular. deoxythymidine triphosphate:DNA deoxynucleotidyltransferase (DNA-directed) (EC 2.7.7.7), encoded by PAM_002 or PAM_016 or PAM_231 or PAM_465 or PAM_591 or PAM_617 or PAM_675 or PAM_676.
- H(+) + dTDP + ATP ⇌ dTTP(3-) + ADP in the intracellular. ATP:dTDP phosphotransferase (EC 2.7.4.6), no gene assigned.
- uridine + phosphate ⇌ uracil + alpha-D-ribose 1-phosphate(2-) in the intracellular. Uridine:phosphate alpha-D-ribosyltransferase (EC 2.4.2.2, 2.4.2.3), no gene assigned.
- uracil + 5-phosphoribosyl diphosphate ⇌ diphosphate(3-) + UMP(2-) in the intracellular. UMP:diphosphate phospho-alpha-D-ribosyltransferase (EC 2.4.2.9), no gene assigned.
- 2 H(+) + CTP(3-) + ADP + L-glutamate + phosphate ⇌ UTP (3-) + H2O + ATP + L-glutamine zwitterion in the intracellular. UTP:L-glutamine amido-ligase (ADP-forming) (EC 6.3.4.2), encoded by PAM_611 or MetaCyc_GHF5_639_MONOMER.
- H(+) + UDP + ATP ⇌ UTP (3-) + ADP in the intracellular. ATP:UDP phosphotransferase (EC 2.7.4.6), no gene assigned.
- H(+) + ATP + dUDP ⇌ dUTP(3-) + ADP in the intracellular. ATP:dUDP phosphotransferase (EC 2.7.4.6), no gene assigned.
- thioredoxin + CDP ⇌ thioredoxin disulfide + H2O + dCDP in the intracellular. 2'-Deoxycytidine diphosphate:oxidized-thioredoxin 2'-oxidoreductase (EC 1.17.4.1), encoded by PAM_054 or PAM_055 or MetaCyc_GHF5_54_MONOMER.
- dCDP + ADP ⇌ dCMP(2-) + ATP in the intracellular. ATP:dCMP phosphotransferase (EC 2.7.4.14, 2.7.4.25, 2.7.4.-), encoded by PAM_239 or MetaCyc_GHF5_246_MONOMER.
- H2O + dCDP ⇌ H(+) + dCMP(2-) + phosphate in the intracellular. dCDP nucleotidohydrolase (EC 3.6.1.12, 3.6.1.15, 3.6.1.19, 3.6.1.6, 3.6.1.9), encoded by PAM_239.
- CDP + ADP ⇌ ATP + CMP in the intracellular. ATP:CMP phosphotransferase (EC 2.7.4.14, 2.7.4.25, 2.7.4.3), encoded by PAM_239 or MetaCyc_GHF5_246_MONOMER.
- H(+) + pseudouridine 5'-phosphate(2-) + ADP ⇌ ATP + pseudouridine in the intracellular. ATP:pseudouridine 5'-phosphotransferase (EC 2.7.1.83), no gene assigned.
- H(+) + CDP + ATP ⇌ CTP(3-) + ADP in the intracellular. ATP:CDP phosphotransferase (EC 2.7.4.3, 2.7.4.6), no gene assigned.

Genes: PAM_054, PAM_055, MetaCyc_GHF5_54_MONOMER, MetaCyc_GHF5_55_MONOMER, PAM_167, PAM_239, MetaCyc_GHF5_174_MONOMER, MetaCyc_GHF5_246_MONOMER, PAM_251, PAM_227, PAM_260, PAM_261, PAM_614, PAM_736, PAM_611, MetaCyc_GHF5_639_MONOMER, PAM_142, PAM_002, PAM_016, PAM_231, PAM_465, PAM_591, PAM_617, PAM_675, PAM_676, PAM_164, MetaCyc_GHF5_171_MONOMER, PAM_230, PAM_344, PAM_104, MetaCyc_GHF5_106_MONOMER, PAM_293, MetaCyc_GHF5_308_MONOMER, MetaCyc_GHF5_237_MONOMER, MetaCyc_GHF5_359_MONOMER, MetaCyc_GHF5_389_MONOMER, MetaCyc_GHF5_549_MONOMER, MetaCyc_GHF5_723_MONOMER, MetaCyc_GHF5_133_MONOMER, MetaCyc_GHF5_105_MONOMER